curated_model_2017_09_19_15:13:03 (gulermalaria/iPfal17_curation): Valine, leucine, and isoleucine metabolism
Organism: an organism or community that the file does not name
3 reactions.
The model file names no subsystems; reactions are grouped by the subsystem or pathway that their identifiers have in BiGG, VMH, KEGG or MetaCyc, so a group may be only a fragment of its pathway.

reaction | equation | compartment | EC | gene rule | PMID
ILETA: Isoleucine transaminase | 2_Oxoglutarate + L_Isoleucine -> S 3 Methyl 2 oxopentanoate + L_Glutamate | cytoplasm | 2.6.1.42 | - | -
LEUTA: Leucine transaminase | 2_Oxoglutarate + L_Leucine <-> 4 Methyl 2 oxopentanoate + L_Glutamate | cytoplasm | 2.6.1.42, 2.6.1.6, 2.6.1.67 | - | -
VALTA: Valine transaminase | 2_Oxoglutarate + L_Valine <-> 3 Methyl 2 oxobutanoate + L_Glutamate | cytoplasm | 2.6.1.42, 2.6.1.6 | - | -